Pathway: Biosynthesis of cofactors - Proteiniphilum saccharofermentans (part 2 of 2)
KEGG pathway psac01240
Organism: Proteiniphilum saccharofermentans (Prokaryotes > Bacteria > Bacteroidota > Proteiniphilum)
Genes are placed on KEGG's reference pathway by orthology. The organism may not use every step.

[Pimeloyl-ACP biosynthesis, BioC-BioH pathway, malonyl-ACP => pimeloyl-ACP (module M00572, partly present)]
9) Enoylpimeloyl-[acp] methyl ester => Pimeloyl-[acyl-carrier protein] methyl ester. Enoylpimeloyl-[acp] methyl ester + NADPH + H+ <=> Pimeloyl-[acyl-carrier protein] methyl ester + NADP+ (R10122, EC 1.3.1.10). Catalysed by enoyl-[acyl-carrier protein] reductase I: PSM36_3448.
10) Pimeloyl-[acyl-carrier protein] methyl ester => Pimeloyl-[acyl-carrier protein]. Reaction R09725. No gene is listed for this step.

[Menaquinone biosynthesis, chorismate (+ polyprenyl-PP) => menaquinol (module M00116, partly present)]
1) Chorismate <=> Isochorismate. Reaction R01717. No gene is listed for this step.
2) Isochorismate => 2-Succinyl-5-enolpyruvyl-6-hydroxy-3-cyclohexene-1-carboxylate. Isochorismate + 2-Oxoglutarate <=> 2-Succinyl-5-enolpyruvyl-6-hydroxy-3-cyclohexene-1-carboxylate + CO2 (R08165, EC 2.2.1.9). Catalysed by 2-succinyl-5-enolpyruvyl-6-hydroxy-3-cyclohexene-1-carboxylate synthase: menD (PSM36_2534).
3) 2-Succinyl-5-enolpyruvyl-6-hydroxy-3-cyclohexene-1-carboxylate => (1R,6R)-6-Hydroxy-2-succinylcyclohexa-2,4-diene-1-carboxylate. Reaction R08166. No gene is listed for this step.
4) (1R,6R)-6-Hydroxy-2-succinylcyclohexa-2,4-diene-1-carboxylate => 2-Succinylbenzoate. 2-Succinylbenzoate + H2O <=> (1R,6R)-6-Hydroxy-2-succinylcyclohexa-2,4-diene-1-carboxylate (R04031, EC 4.2.1.113). Catalysed by o-succinylbenzoate synthase: PSM36_2536.
5) 2-Succinylbenzoate => 2-Succinylbenzoyl-CoA. ATP + 2-Succinylbenzoate + CoA <=> AMP + Diphosphate + 2-Succinylbenzoyl-CoA (R04030, EC 6.2.1.26). Catalysed by o-succinylbenzoate---CoA ligase: PSM36_2537.
6) 2-Succinylbenzoyl-CoA => 1,4-Dihydroxy-2-naphthoyl-CoA. 2-Succinylbenzoyl-CoA <=> 1,4-Dihydroxy-2-naphthoyl-CoA + H2O (R07263, EC 4.1.3.36). Catalysed by naphthoate synthase: menB (PSM36_2535).
7) 1,4-Dihydroxy-2-naphthoyl-CoA => 1,4-Dihydroxy-2-naphthoate. Reaction R07262. No gene is listed for this step.
8) 1,4-Dihydroxy-2-naphthoate + all-trans-Polyprenyl diphosphate => Demethylmenaquinol. all-trans-Polyprenyl diphosphate + 1,4-Dihydroxy-2-naphthoate <=> Demethylmenaquinol + Diphosphate + CO2 (R10757, EC 2.5.1.74). Catalysed by 1,4-dihydroxy-2-naphthoate polyprenyltransferase: PSM36_2089.
9) Demethylmenaquinol => Menaquinol. Demethylmenaquinol + S-Adenosyl-L-methionine <=> Menaquinol + S-Adenosyl-L-homocysteine (R09736, EC 2.1.1.163). Catalysed by demethylmenaquinone methyltransferase / 2-methoxy-6-polyprenyl-1,4-benzoquinol methylase: ubiE (PSM36_2593).

[Heme biosynthesis, plants and bacteria, glutamate => heme (module M00121, partly present)]
1) L-Glutamate => L-Glutamyl-tRNA(Glu). tRNA(Glu) + L-Glutamate + ATP <=> L-Glutamyl-tRNA(Glu) + Diphosphate + AMP (R05578, EC 6.1.1.17). Catalysed by glutamyl-tRNA synthetase: gltX (PSM36_2541).
2) L-Glutamyl-tRNA(Glu) => (S)-4-Amino-5-oxopentanoate. Reaction R04109. No gene is listed for this step.
3) (S)-4-Amino-5-oxopentanoate => 5-Aminolevulinate. Reaction R02272. No gene is listed for this step.
4) 5-Aminolevulinate => Porphobilinogen. Reaction R00036. No gene is listed for this step.
5) Porphobilinogen => Hydroxymethylbilane. Reaction R00084. No gene is listed for this step.
6) Hydroxymethylbilane => Uroporphyrinogen III. Hydroxymethylbilane <=> Uroporphyrinogen III + H2O (R03165, EC 4.2.1.75). Catalysed by uroporphyrinogen-III synthase: PSM36_2667.
7) Uroporphyrinogen III => Coproporphyrinogen III. Uroporphyrinogen III <=> Coproporphyrinogen III + 4 CO2 (R03197, EC 4.1.1.37). Catalysed by uroporphyrinogen decarboxylase: PSM36_2686.
8) Coproporphyrinogen III => Protoporphyrinogen IX. Reaction R03220 or R06895. No gene is listed for this step.
9) Protoporphyrinogen IX => Protoporphyrin. Protoporphyrinogen IX + 3 Quinone <=> Protoporphyrin + 3 Hydroquinone (R09489, EC 1.3.5.3). Catalysed by menaquinone-dependent protoporphyrinogen oxidase: PSM36_3238.
10) Protoporphyrin => Heme. Protoporphyrin + Fe2+ <=> Heme + 2 H+ (R00310, EC 4.98.1.1). Catalysed by protoporphyrin/coproporphyrin ferrochelatase: PSM36_1934.

[Pantothenate biosynthesis, valine/L-aspartate => pantothenate (module M00119, partly present)]
1) L-Valine <=> 3-Methyl-2-oxobutanoic acid. L-Valine + 2-Oxoglutarate <=> 3-Methyl-2-oxobutanoic acid + L-Glutamate (R01214, EC 2.6.1.42). Catalysed by branched-chain amino acid aminotransferase: ilvE (PSM36_3478).
2) 3-Methyl-2-oxobutanoic acid => 2-Dehydropantoate. 5,10-Methylenetetrahydrofolate + 3-Methyl-2-oxobutanoic acid + H2O <=> Tetrahydrofolate + 2-Dehydropantoate (R01226, EC 2.1.2.11). Catalysed by 3-methyl-2-oxobutanoate hydroxymethyltransferase: panB (PSM36_1873).
3) 2-Dehydropantoate => (R)-Pantoate. Reaction R02472. No gene is listed for this step.
4) New starting compound: L-Aspartate => beta-Alanine. L-Aspartate <=> beta-Alanine + CO2 (R00489, EC 4.1.1.11). Catalysed by aspartate 1-decarboxylase: PSM36_2524.
5) (R)-Pantoate + beta-Alanine => Pantothenate. ATP + (R)-Pantoate + beta-Alanine <=> AMP + Diphosphate + Pantothenate (R02473, EC 6.3.2.1). Catalysed by pantoate--beta-alanine ligase: panC (PSM36_2525).

[Pyridoxal phosphate biosynthesis, erythrose-4P => pyridoxal-P (module M00124, partly present)]
1) D-Erythrose 4-phosphate <=> 4-Phospho-D-erythronate. Reaction R01825. No gene is listed for this step.
2) 4-Phospho-D-erythronate <=> 2-Oxo-3-hydroxy-4-phosphobutanoate. 4-Phospho-D-erythronate + NAD+ <=> 2-Oxo-3-hydroxy-4-phosphobutanoate + NADH + H+ (R04210, EC 1.1.1.290). Catalysed by erythronate-4-phosphate dehydrogenase: pdxB (PSM36_1902).
3) 2-Oxo-3-hydroxy-4-phosphobutanoate <=> O-Phospho-4-hydroxy-L-threonine. O-Phospho-4-hydroxy-L-threonine + 2-Oxoglutarate <=> 2-Oxo-3-hydroxy-4-phosphobutanoate + L-Glutamate (R05085, EC 2.6.1.52). Catalysed by phosphoserine aminotransferase: serC (PSM36_0622).
4) O-Phospho-4-hydroxy-L-threonine => 2-Amino-3-oxo-4-phosphonooxybutyrate. Reaction R05681. No gene is listed for this step.
5) 2-Amino-3-oxo-4-phosphonooxybutyrate => 3-Amino-2-oxopropyl phosphate. Reaction R07406. No gene is listed for this step.
6) 3-Amino-2-oxopropyl phosphate => Pyridoxine phosphate. 3-Amino-2-oxopropyl phosphate + 1-Deoxy-D-xylulose 5-phosphate <=> Pyridoxine phosphate + Orthophosphate + 2 H2O (R05838, EC 2.6.99.2). Catalysed by pyridoxine 5-phosphate synthase: pdxJ (PSM36_2149).
7) Pyridoxine phosphate => Pyridoxal phosphate. Pyridoxine phosphate + Oxygen <=> Hydrogen peroxide + Pyridoxal phosphate (R00278, EC 1.4.3.5). Catalysed by pyridoxamine 5'-phosphate oxidase: pdxH (PSM36_0764).

[Biotin biosynthesis, pimeloyl-ACP/CoA => biotin (module M00123, partly present)]
1) Pimeloyl-[acyl-carrier protein] => 8-Amino-7-oxononanoate. Pimeloyl-[acyl-carrier protein] + L-Alanine <=> 8-Amino-7-oxononanoate + Acyl-carrier protein + CO2 (R10124, EC 2.3.1.47). Catalysed by 8-amino-7-oxononanoate synthase: PSM36_3145.
2) New starting compound: Pimeloyl-CoA => 8-Amino-7-oxononanoate. Pimeloyl-CoA + L-Alanine <=> 8-Amino-7-oxononanoate + CoA + CO2 (R03210, EC 2.3.1.47). Catalysed by 8-amino-7-oxononanoate synthase: PSM36_3145.
3) 8-Amino-7-oxononanoate => 7,8-Diaminononanoate. Reaction R03231. No gene is listed for this step.
4) 7,8-Diaminononanoate => Dethiobiotin. Reaction R03182. No gene is listed for this step.
5) Dethiobiotin => Biotin. Dethiobiotin + Sulfur donor + 2 S-Adenosyl-L-methionine + 2 e- + 2 H+ <=> Biotin + 2 L-Methionine + 2 5'-Deoxyadenosine (R01078, EC 2.8.1.6). Catalysed by biotin synthase: PSM36_2381.

[Thiamine biosynthesis, archaea, AIR (+ NAD+) => TMP/TPP (module M00896, partly present)]
1) Glycine + NAD+ => ADP-5-ethyl-4-methylthiazole-2-carboxylate. Reaction R12026. No gene is listed for this step.
2) ADP-5-ethyl-4-methylthiazole-2-carboxylate => 2-(2-Carboxy-4-methylthiazol-5-yl)ethyl phosphate. Reaction R10711. No gene is listed for this step.
3) New starting compound: Aminoimidazole ribotide => 4-Amino-2-methyl-5-(phosphooxymethyl)pyrimidine. Reaction R03472. No gene is listed for this step.
4) 4-Amino-2-methyl-5-(phosphooxymethyl)pyrimidine => 4-Amino-5-hydroxymethyl-2-methylpyrimidine diphosphate. ATP + 4-Amino-2-methyl-5-(phosphooxymethyl)pyrimidine <=> ADP + 4-Amino-5-hydroxymethyl-2-methylpyrimidine diphosphate (R04509, EC 2.7.4.7). Catalysed by hydroxymethylpyrimidine/phosphomethylpyrimidine kinase: thiD (PSM36_1774).
5) 4-Amino-5-hydroxymethyl-2-methylpyrimidine diphosphate + 2-(2-Carboxy-4-methylthiazol-5-yl)ethyl phosphate => Thiamin monophosphate. 4-Amino-5-hydroxymethyl-2-methylpyrimidine diphosphate + 2-(2-Carboxy-4-methylthiazol-5-yl)ethyl phosphate <=> Thiamin monophosphate + Diphosphate + CO2 (R10712, EC 2.5.1.3). Catalysed by thiamine-phosphate pyrophosphorylase: thiE (PSM36_1776).
6) Thiamin monophosphate => Thiamin diphosphate. ATP + Thiamin monophosphate <=> ADP + Thiamin diphosphate (R00617, EC 2.7.4.16). Catalysed by thiamine-monophosphate kinase: PSM36_2820.

[Further reactions]
  Sirohydrochlorin => Cobalt-sirohydrochlorin. Sirohydrochlorin + Cobalt ion <=> Cobalt-sirohydrochlorin + 2 H+ (R05807, EC 4.99.1.3). Catalysed by sirohydrochlorin cobaltochelatase: PSM36_1723.
  Cobalt-sirohydrochlorin => Cobalt-factor III. Cobalt-sirohydrochlorin + S-Adenosyl-L-methionine <=> Cobalt-factor III + S-Adenosyl-L-homocysteine (R05808, EC 2.1.1.151). Catalysed by precorrin-2/cobalt-factor-2 C20-methyltransferase: PSM36_1719.
  Cobalt-factor III => Cobalt-precorrin 4. S-Adenosyl-L-methionine + Cobalt-factor III + Reduced acceptor <=> S-Adenosyl-L-homocysteine + Cobalt-precorrin 4 + Acceptor (R11580, EC 2.1.1.272). Catalysed by cobalt-factor III methyltransferase: PSM36_1722.
  Cobalt-precorrin 5B => Cobalt-precorrin 6. Cobalt-precorrin 5B + S-Adenosyl-L-methionine <=> Cobalt-precorrin 6 + S-Adenosyl-L-homocysteine (R07773, EC 2.1.1.195). Catalysed by cobalt-precorrin-5B (C1)-methyltransferase: PSM36_1715.
  Cobalt-dihydro-precorrin 6 => Cobalt-precorrin 7. Cobalt-dihydro-precorrin 6 + S-Adenosyl-L-methionine <=> Cobalt-precorrin 7 + S-Adenosyl-L-homocysteine + CO2 (R07774, EC 2.1.1.196). Catalysed by precorrin-6B C5,15-methyltransferase / cobalt-precorrin-6B C5,C15-methyltransferase: PSM36_1721.
  Cobalt-precorrin 7 => Cobalt-precorrin 8. Cobalt-precorrin 7 + S-Adenosyl-L-methionine <=> Cobalt-precorrin 8 + S-Adenosyl-L-homocysteine (R07775, EC 2.1.1.289). Catalysed by precorrin-6B C5,15-methyltransferase / cobalt-precorrin-6B C5,C15-methyltransferase: PSM36_1721.
  Cobyrinate => Cob(II)yrinate a,c diamide. Cobyrinate + 2 L-Glutamine + 2 ATP + 2 H2O <=> Cob(II)yrinate a,c diamide + 2 L-Glutamate + 2 ADP + 2 Orthophosphate (R05815, EC 6.3.5.11). Catalysed by cobyrinic acid a,c-diamide synthase: cobB1 (PSM36_1725).
  Precorrin 2 => Precorrin 3A. S-Adenosyl-L-methionine + Precorrin 2 <=> S-Adenosyl-L-homocysteine + Precorrin 3A + H+ (R03948, EC 2.1.1.130). Catalysed by precorrin-2/cobalt-factor-2 C20-methyltransferase: PSM36_1719.
  Precorrin 6Y => Precorrin 8X. 2 S-Adenosyl-L-methionine + Precorrin 6Y <=> 2 S-Adenosyl-L-homocysteine + Precorrin 8X + CO2 (R05149, EC 2.1.1.132). Catalysed by precorrin-6B C5,15-methyltransferase / cobalt-precorrin-6B C5,C15-methyltransferase: PSM36_1721.
  Hydrogenobyrinate => Hydrogenobyrinate a,c diamide. Hydrogenobyrinate + 2 L-Glutamine + 2 ATP + 2 H2O <=> Hydrogenobyrinate a,c diamide + 2 Orthophosphate + 2 L-Glutamate + 2 ADP (R05224, EC 6.3.5.9). Catalysed by cobyrinic acid a,c-diamide synthase: cobB1.
  Hydrogenobyrinate a,c diamide => Cob(II)yrinate a,c diamide. Hydrogenobyrinate a,c diamide + Cobalt ion + ATP + H2O <=> Cob(II)yrinate a,c diamide + Orthophosphate + ADP + H+ (R05227, EC 6.6.1.2). Catalysed by cobaltochelatase CobN: PSM36_0371.
  L-Tyrosine => Iminoglycine. L-Tyrosine + S-Adenosyl-L-methionine + Reduced acceptor <=> Iminoglycine + 4-Cresol + 5'-Deoxyadenosine + L-Methionine + Acceptor (R10246, EC 4.1.99.19). Catalysed by 2-iminoacetate synthase: thiH (PSM36_3017).
  2-Methoxy-6-all-trans-polyprenyl-1,4-benzoquinol => 5-Methoxy-2-methyl-3-(all-trans-polyprenyl)benzene-1,4-diol. S-Adenosyl-L-methionine + 2-Methoxy-6-all-trans-polyprenyl-1,4-benzoquinol <=> S-Adenosyl-L-homocysteine + 5-Methoxy-2-methyl-3-(all-trans-polyprenyl)benzene-1,4-diol (R09737, EC 2.1.1.201). Catalysed by demethylmenaquinone methyltransferase / 2-methoxy-6-polyprenyl-1,4-benzoquinol methylase: ubiE.
  Coproporphyrin III => Fe-coproporphyrin III. Fe-coproporphyrin III + 2 H+ <=> Coproporphyrin III + Fe2+ (R11329, EC 4.99.1.9). Catalysed by protoporphyrin/coproporphyrin ferrochelatase: PSM36_1934.
  D-Fructose 6-phosphate => D-Mannose 6-phosphate. D-Mannose 6-phosphate <=> D-Fructose 6-phosphate (R00772, EC 5.3.1.8). Catalysed by mannose-6-phosphate isomerase: PSM36_1933.
  UDP-glucose => UDP-glucuronate. UDP-glucose + H2O + 2 NAD+ <=> UDP-glucuronate + 2 NADH + 2 H+ (R00286, EC 1.1.1.22). Catalysed by UDPglucose 6-dehydrogenase: udg1 (PSM36_0577), udg3 (PSM36_1710).
  L-Gulonate => L-Gulono-1,4-lactone. L-Gulono-1,4-lactone + H2O <=> L-Gulonate (R02933, EC 3.1.1.17). Catalysed by gluconolactonase: PSM36_3199.
  Thiamin monophosphate => Thiamine. Thiamin monophosphate + H2O <=> Thiamine + Orthophosphate (R02135, EC 3.1.3.1). Catalysed by alkaline phosphatase: PSM36_0036, PSM36_0253.
  Thiamine => Thiamin diphosphate. ATP + Thiamine <=> AMP + Thiamin diphosphate (R00619, EC 2.7.6.2). Catalysed by thiamine pyrophosphokinase: PSM36_2453.
  Chorismate => 4-Amino-4-deoxychorismate. Chorismate + L-Glutamine <=> 4-Amino-4-deoxychorismate + L-Glutamate (R01716, EC 2.6.1.85). Catalysed by para-aminobenzoate synthetase component I: PSM36_0860.
  4-Amino-4-deoxychorismate => 4-Aminobenzoate. 4-Amino-4-deoxychorismate <=> 4-Aminobenzoate + Pyruvate (R05553, EC 4.1.3.38). Catalysed by 4-amino-4-deoxychorismate lyase: PSM36_0859.
  Phylloquinone => Phylloquinol. Phylloquinone + NADH + H+ <=> Phylloquinol + NAD+ (R03816, EC 1.6.5.2). Catalysed by NAD(P)H dehydrogenase (quinone): PSM36_1627; NAD(P)H dehydrogenase (quinone): qorB (PSM36_0791).
  GTP => 7,8-Dihydroneopterin 3'-triphosphate. GTP + H2O <=> 7,8-Dihydroneopterin 3'-triphosphate + Formate (R00424, EC 3.5.4.16). Catalysed by GTP cyclohydrolase IA: folE.
  7,8-Dihydroneopterin 3'-triphosphate => 6-Pyruvoyltetrahydropterin. 7,8-Dihydroneopterin 3'-triphosphate <=> 6-Pyruvoyltetrahydropterin + Triphosphate (R04286, EC 4.2.3.12). Catalysed by 6-pyruvoyltetrahydropterin/6-carboxytetrahydropterin synthase: PSM36_0302.
  4-Methyl-5-(2-phosphooxyethyl)thiazole + 4-Amino-5-hydroxymethyl-2-methylpyrimidine diphosphate => Thiamin monophosphate. 4-Amino-5-hydroxymethyl-2-methylpyrimidine diphosphate + 4-Methyl-5-(2-phosphooxyethyl)thiazole <=> Diphosphate + Thiamin monophosphate (R03223, EC 2.5.1.3). Catalysed by thiamine-phosphate pyrophosphorylase: thiE.
  Menaquinone => Menaquinol. Menaquinone + H+ + NADH <=> Menaquinol + NAD+ (R02964, EC 1.6.5.2). Catalysed by NAD(P)H dehydrogenase (quinone): PSM36_1627; NAD(P)H dehydrogenase (quinone): qorB.
  NAD+ => NADP+. ATP + NAD+ <=> ADP + NADP+ (R00104, EC 2.7.1.23). Catalysed by NAD+ kinase: ppnK (PSM36_2147).
  Dihydrofolate <=> Folate. Dihydrofolate + NAD+ <=> Folate + NADH + H+ (R02235, EC 1.5.1.3). Catalysed by dihydrofolate reductase: PSM36_2009.
  Folate => Tetrahydrofolate. Tetrahydrofolate + 2 NAD+ <=> Folate + 2 NADH + 2 H+ (R00937, EC 1.5.1.3). Catalysed by dihydrofolate reductase: PSM36_2009.
  Tetrahydrofolate <=> THF-L-glutamate. ATP + Tetrahydrofolate + L-Glutamate <=> ADP + Orthophosphate + THF-L-glutamate (R00942, EC 6.3.2.17). Catalysed by dihydrofolate synthase / folylpolyglutamate synthase: PSM36_2004.
  Folate => Tetrahydrofolate. Tetrahydrofolate + 2 NADP+ <=> Folate + 2 NADPH + 2 H+ (R00940, EC 1.5.1.3). Catalysed by dihydrofolate reductase: PSM36_2009.
  Dihydrofolate <=> Folate. Dihydrofolate + NADP+ <=> Folate + NADPH + H+ (R02236, EC 1.5.1.3). Catalysed by dihydrofolate reductase: PSM36_2009.
  UDP-glucuronate <=> UDP-D-galacturonate (R01385, EC 5.1.3.6). Catalysed by UDP-glucuronate 4-epimerase: PSM36_1523.
  Thiamine => 5-(2-Hydroxyethyl)-4-methylthiazole + 4-Amino-5-hydroxymethyl-2-methylpyrimidine. Thiamine + H2O <=> 4-Amino-5-hydroxymethyl-2-methylpyrimidine + 5-(2-Hydroxyethyl)-4-methylthiazole + H+ (R02133, EC 3.5.99.2). Catalysed by thiaminase (transcriptional activator TenA): PSM36_1775.
  4-Amino-5-hydroxymethyl-2-methylpyrimidine => 4-Amino-2-methyl-5-(phosphooxymethyl)pyrimidine. ATP + 4-Amino-5-hydroxymethyl-2-methylpyrimidine <=> ADP + 4-Amino-2-methyl-5-(phosphooxymethyl)pyrimidine (R03471, EC 2.7.1.49). Catalysed by hydroxymethylpyrimidine/phosphomethylpyrimidine kinase: thiD.
  5-(2-Hydroxyethyl)-4-methylthiazole => 4-Methyl-5-(2-phosphooxyethyl)thiazole. ATP + 5-(2-Hydroxyethyl)-4-methylthiazole <=> ADP + 4-Methyl-5-(2-phosphooxyethyl)thiazole (R04448, EC 2.7.1.50). Catalysed by hydroxyethylthiazole kinase: thiM (PSM36_1777).
  Enzyme N6-(dihydrolipoyl)lysine <=> Enzyme N6-(lipoyl)lysine. Enzyme N6-(dihydrolipoyl)lysine + NAD+ <=> Enzyme N6-(lipoyl)lysine + NADH + H+ (R07618, EC 1.8.1.4). Catalysed by dihydrolipoyl dehydrogenase: PSM36_2183, PSM36_2445.
  L-Methionine => S-Adenosyl-L-methionine. Orthophosphate + Diphosphate + S-Adenosyl-L-methionine <=> ATP + L-Methionine + H2O (R00177, EC 2.5.1.6). Catalysed by S-adenosylmethionine synthetase: metK (PSM36_2670).
  Nicotinamide => Nicotinate. Nicotinamide + H2O <=> Nicotinate + Ammonia (R01268, EC 3.5.1.19). Catalysed by nicotinamidase/pyrazinamidase: PSM36_3134.
  Nicotinate => Nicotinate D-ribonucleotide. Nicotinate D-ribonucleotide + Diphosphate + ADP + Orthophosphate <=> Nicotinate + 5-Phospho-alpha-D-ribose 1-diphosphate + ATP + H2O + H+ (R01724, EC 6.3.4.21). Catalysed by nicotinate phosphoribosyltransferase: pncB (PSM36_2127).
  Cob(I)alamin => Cobamide coenzyme. ATP + Cob(I)alamin <=> Triphosphate + Cobamide coenzyme (R01492, EC 2.5.1.17). Catalysed by cob(I)alamin adenosyltransferase: PSM36_3372; cob(I)alamin adenosyltransferase: PSM36_1130.
  Octanoic acid => [Lipoyl-carrier protein E2]-N6-octanoyl-L-lysine. ATP + Octanoic acid + Lipoyl-carrier protein E2 <=> [Lipoyl-carrier protein E2]-N6-octanoyl-L-lysine + AMP + Diphosphate (R12429, EC 6.3.1.20). Catalysed by lipoate---protein ligase: PSM36_2160, PSM36_2444.
  7,8-Dihydrobiopterin => Tetrahydrobiopterin. Tetrahydrobiopterin + NADP+ <=> 7,8-Dihydrobiopterin + NADPH + H+ (R11765, EC 1.5.1.3). Catalysed by dihydrofolate reductase: PSM36_2009.
  THF-polyglutamate <=> THF-polyglutamate. ATP + THF-polyglutamate(n) + L-Glutamate <=> ADP + Orthophosphate + THF-polyglutamate(n+1) (R04241, EC 6.3.2.17). Catalysed by dihydrofolate synthase / folylpolyglutamate synthase: PSM36_2004.

[Modules complete in this genome]
  Tetrahydrofolate biosynthesis, GTP => THF (M00126)
  Adenine ribonucleotide biosynthesis, IMP => ADP,ATP (M00049)
  De novo pyrimidine biosynthesis, glutamine (+ PRPP) => UMP (M00051)
  Pyrimidine ribonucleotide biosynthesis, UMP => UDP/UTP,CDP/CTP (M00052)
  C1-unit interconversion, prokaryotes (M00140)
  NAD biosynthesis, aspartate => quinolinate => NAD (M00115)
  Coenzyme A biosynthesis, pantothenate => CoA (M00120)
  Cobalamin biosynthesis, cobyrinate a,c-diamide => cobalamin (M00122)
  Lipoic acid biosynthesis, plants and bacteria, octanoyl-ACP => dihydrolipoyl-E2/H (M00881)
